CoA synthesis in Escherichia coli NE098
Subsystem of AGORA2 Escherichia coli NE098, a genome-scale metabolic model of Escherichia coli NE098, version 2.01. It holds 13 reactions and 12 genes.

reaction | equation | compartment | EC | gene rule | PMID
ATP:Pantothenate 4-Phosphotransferase | ATP + pantetheine <-> ADP + H+ + Pantetheine 4-phosphate | cytosol | 2.7.1.33 | 1005486.3.4957_7.peg | -
Phosphopantetheine Adenylyltransferase (Ec 2.7.7.3) | ATP + H+ + Pantetheine 4-phosphate -> Dephospho-CoA + Diphosphate | cytosol | - | 1005486.3.4553_15.peg | -
Dephospho Coenzyme A Kinase | ATP + Dephospho-CoA -> ADP + CoA + H+ | cytosol | 2.7.1.24 | 1005486.3.232_12.peg | -
2 dehydropantoate formaldehyde lyase 3 methyl 2 oxobutanoate forming | 2-Dehydropantoate <-> 3-methyl-2-oxobutanoate + formaldehyde | cytosol | - | BC02_RS26070 | -
3-methyl-2-oxobutanoate hydroxymethyltransferase | 3-methyl-2-oxobutanoate + H2O + 5,10-Methylenetetrahydrofolate -> 2-Dehydropantoate + 5,6,7,8-Tetrahydrofolate | cytosol | 2.1.2.11 | 1005486.3.265.peg | -
2-dehydropantoate 2-reductase | 2-Dehydropantoate + H+ + NADPH -> NADP+ + (R)-Pantoate | cytosol | 1.1.1.169 | 1005486.3.629.peg | -
pantothenate synthase | beta-alanine + ATP + (R)-Pantoate -> AMP + H+ + (R)-Pantothenate + Diphosphate | cytosol | 6.3.2.1 | 1005486.3.264.peg | -
Pantothenate Kinase | ATP + (R)-Pantothenate -> D-4-Phosphopantothenate + ADP + H+ | cytosol | 2.7.1.33 | 1005486.3.4957_7.peg | -
Phosphopantothenate-Cysteine Ligase | D-4-Phosphopantothenate + ATP + L-cysteine -> N-((R)-4-Phosphopantothenoyl)-L-cysteine + AMP + H+ + Diphosphate | cytosol | 6.3.2.-, 6.3.2.5 | BC02_RS23835 | -
Phosphopantothenoylcysteine Decarboxylase | N-((R)-4-Phosphopantothenoyl)-L-cysteine + H+ -> CO2 + Pantetheine 4-phosphate | cytosol | 4.1.1.36 | 1005486.3.4558.peg | -
(R)-4-Phosphopantothenate:L-Cysteine Ligase Ec:6.3.2.5 | D-4-Phosphopantothenate + CTP + L-cysteine -> N-((R)-4-Phosphopantothenoyl)-L-cysteine + CMP + H+ + Diphosphate | cytosol | 6.3.2.5 | 1005486.3.4558.peg | -
acyl-carrier protein synthase | apoprotein + CoA -> acyl carrier protein + H+ + adenosine 3,5-bismonophosphate(4-) | cytosol | 2.7.8.7 | BC02_RS18200 or BC02_RS07660 | -
[acyl-carrier-protein] phosphodiesterase | acyl carrier protein + H2O -> apoprotein + H+ + Pantetheine 4-phosphate | cytosol | 3.1.4.14 | BC02_RS03100 | -